. (ModelSEED/MicrobiomeNotebooks): Alanine, aspartate and glutamate metabolism
Organism: Clostridiales bacterium
15 reactions and 30 genes.
The model file names no subsystems; reactions are grouped by the subsystem or pathway that their identifiers have in BiGG, VMH, KEGG or MetaCyc, so a group may be only a fragment of its pathway.

1. Carbon-dioxide:ammonia ligase (ADP-forming,carbamate-phosphorylating), EC 6.3.4.16, 6.3.4.16-
   H2O + 2 ATP + CO2 + NH3 -> 2 ADP + Phosphate + 3 H+ + Carbamoylphosphate  (cytosol)
   Genes: HJBCNJ_15975 or HJBCNJ_21275

2. L-aspartate:L-glutamine amido-ligase (AMP-forming), EC 6.3.5.4
   H2O + ATP + L-Aspartate + L-Glutamine -> PPi + AMP + L-Glutamate + 2 H+ + L-Asparagine  (cytosol)
   Genes: HJBCNJ_21270

3. L-glutamine:D-fructose-6-phosphate isomerase (deaminating), EC 2.6.1.16
   L-Glutamine + D-fructose-6-phosphate <-> L-Glutamate + D-Glucosamine phosphate  (cytosol)
   Genes: HJBCNJ_09745

4. L-Glutamate:ammonia ligase (ADP-forming), EC 6.3.1.2
   ATP + NH3 + L-Glutamate -> ADP + Phosphate + L-Glutamine + H+  (cytosol)
   Genes: HJBCNJ_21055 or HJBCNJ_21050 or HJBCNJ_21055 or HJBCNJ_21260

5. L-Glutamine amidohydrolase, EC 3.5.1.2, 3.5.1.38, 6.3.5.4
   H2O + L-Glutamine -> NH3 + L-Glutamate  (cytosol)
   Genes: HJBCNJ_09450 and HJBCNJ_09445 and (HJBCNJ_03635 or HJBCNJ_03640)

6. L-Glutamate:NADP+ oxidoreductase (deaminating), EC 1.4.1.3, 1.4.1.4
   H2O + NADP + L-Glutamate <-> NADPH + NH3 + 2-Oxoglutarate + H+  (cytosol)
   Genes: HJBCNJ_02865 or HJBCNJ_17060 or HJBCNJ_21240 or HJBCNJ_21245 or HJBCNJ_21250

7. L-Aspartate:2-oxoglutarate aminotransferase, EC 2.6.1.1
   2-Oxoglutarate + L-Aspartate <-> L-Glutamate + Oxaloacetate  (cytosol)
   Genes: HJBCNJ_04720 or HJBCNJ_08315 or HJBCNJ_11025 or HJBCNJ_12105 or HJBCNJ_12995 or HJBCNJ_14590 or HJBCNJ_18535

8. L-Glutamate:NADP+ oxidoreductase (transaminating), EC 1.4.1.13
   NADP + 2 L-Glutamate <-> NADPH + 2-Oxoglutarate + L-Glutamine + H+  (cytosol)
   Genes: (HJBCNJ_17060 or HJBCNJ_21240) and (HJBCNJ_21245 or HJBCNJ_21250)

9. (S)-1-pyrroline-5-carboxylate:NAD+ oxidoreductase, EC 1.5.1.12
   NADH + L-Glutamate + H+ -> 2 H2O + NAD + 1-Pyrroline-5-carboxylate  (cytosol)

10. L-Asparagine amidohydrolase, EC 3.5.1.1, 3.5.1.38
   H2O + L-Asparagine -> NH3 + L-Aspartate  (cytosol)
   Genes: HJBCNJ_01395

11. L-Aspartate:ammonia ligase (AMP-forming), EC 6.3.1.1, 6.3.5.4
   ATP + NH3 + L-Aspartate -> PPi + AMP + 2 H+ + L-Asparagine  (cytosol)
   Genes: HJBCNJ_04745

12. aspartate racemase, EC 5.1.1.13
   L-Aspartate <-> D-Aspartate  (cytosol)
   Genes: HJBCNJ_04410

13. L-Citrulline:L-aspartate ligase (AMP-forming), EC 6.3.4.5
   ATP + L-Aspartate + Citrulline -> PPi + AMP + 2 H+ + L-Argininosuccinate  (cytosol)
   Genes: HJBCNJ_21195

14. 2-(Nomega-L-arginino)succinate arginine-lyase (fumarate-forming), EC 4.3.2.1
   L-Argininosuccinate <-> L-Arginine + Fumarate  (cytosol)
   Genes: HJBCNJ_16430 or HJBCNJ_21190

15. L-Aspartate ammonia-lyase, EC 3.5.1.38, 4.3.1.1
   L-Aspartate <-> NH3 + Fumarate  (cytosol)
   Genes: HJBCNJ_07290

Genes: HJBCNJ_21270, HJBCNJ_16430, HJBCNJ_21190, HJBCNJ_04745, HJBCNJ_09745, HJBCNJ_04410, HJBCNJ_21055, HJBCNJ_21050, HJBCNJ_21260, HJBCNJ_15975, HJBCNJ_21275, HJBCNJ_09450, HJBCNJ_09445, HJBCNJ_03635, HJBCNJ_03640, HJBCNJ_02865, HJBCNJ_17060, HJBCNJ_21240, HJBCNJ_21245, HJBCNJ_21250, HJBCNJ_04720, HJBCNJ_08315, HJBCNJ_11025, HJBCNJ_12105, HJBCNJ_12995, HJBCNJ_14590, HJBCNJ_18535, HJBCNJ_21195, HJBCNJ_01395, HJBCNJ_07290